One subsystem of Lactobacillus plantarum strain FlyG8.1.1 (Tjmoutinho/Lactobacillus), a genome-scale metabolic model of Lactiplantibacillus plantarum: 11 reactions and 9 genes.
The model file names no subsystems; reactions are grouped by the subsystem or pathway that their identifiers have in BiGG, VMH, KEGG or MetaCyc, so a group may be only a fragment of its pathway.

- ATP + PAN <-> ADP + H+ + 4-phosphopantothenate in the cytosol. ATP:pantothenate 4'-phosphotransferase (EC 2.7.1.33), encoded by 1590_._604_._peg_._2820 or 1590_._604_._peg_._2820.
- CTP + L-Cysteine + 4-phosphopantothenate -> PPi + CMP + 2 H+ + (R)-4'-Phosphopantothenoyl-L-cysteine in the cytosol. (R)-4'-Phosphopantothenate:L-cysteine ligase (EC 6.3.2.5), encoded by 1590_._604_._peg_._264 or 1590_._604_._peg_._265.
- ATP + N-Pantothenoylcysteine <-> ADP + H+ + (R)-4'-Phosphopantothenoyl-L-cysteine in the cytosol. ATP:pantothenate 4'-phosphotransferase (EC 2.7.1.33), encoded by 1590_._604_._peg_._2820.
- H+ + (R)-4'-Phosphopantothenoyl-L-cysteine -> CO2 + Phosphopantetheine in the cytosol. N-[(R)-4'-Phosphopantothenoyl]-L-cysteine carboxy-lyase (EC 4.1.1.36), encoded by (1590_._604_._peg_._264 or 1590_._604_._peg_._265) and (1590_._604_._peg_._264 or 1590_._604_._peg_._265).
- ATP + Phosphopantetheine <-> PPi + Dephospho-CoA in the cytosol. ATP:pantetheine-4'-phosphate adenylyltransferase (EC 2.7.7.3), encoded by 1590_._604_._peg_._1178.
- ATP + Dephospho-CoA -> ADP + CoA + H+ in the cytosol. ATP:dephospho-CoA 3'-phosphotransferase (EC 2.7.1.24), encoded by 1590_._604_._peg_._996.
- ATP + Pantetheine <-> ADP + H+ + Phosphopantetheine in the cytosol. ATP:pantothenate 4'-phosphotransferase (EC 2.7.1.33, 2.7.1.34), encoded by 1590_._604_._peg_._2820.
- ATP + L-Cysteine + 4-phosphopantothenate -> PPi + AMP + 2 H+ + (R)-4'-Phosphopantothenoyl-L-cysteine in the cytosol. (R)-4'-Phosphopantothenate:L-cysteine ligase (EC 6.3.2.5, 6.3.2.51), encoded by 1590_._604_._peg_._264 or 1590_._604_._peg_._265.
- NADP + Pantoate <-> NADPH + H+ + 2-Dehydropantoate in the cytosol. (R)-Pantoate:NADP+ 2-oxidoreductase (EC 1.1.1.169), encoded by (1590_._604_._peg_._1629 or 1590_._604_._peg_._2342 or 1590_._604_._peg_._3081) or (1590_._604_._peg_._1629 or 1590_._604_._peg_._2342 or 1590_._604_._peg_._3081).
- H2O + 3-Methyl-2-oxobutanoate + 5-10-Methylenetetrahydrofolate <-> Tetrahydrofolate + 2-Dehydropantoate in the cytosol. 5,10-Methylenetetrahydrofolate:3-methyl-2-oxobutanoate hydroxymethyltransferase (EC 2.1.2.11), encoded by 1590_._604_._peg_._3143.
- CoA + apo-ACP -> Adenosine 3-5-bisphosphate + ACP in the cytosol. CoA:apo-[acyl-carrier-protein] pantetheinephosphotransferase (EC 2.7.8.-, 2.7.8.7), no gene assigned.

Subsystem: Pantothenate and CoA biosynthesis